# Cardiolipin Biosynthesis CL(a-13:0/16:0/17:0/18:0) (SMP0684699)

Organism: Rattus norvegicus
Category: Metabolite Pathway / Metabolic
Propagated by homology from SMP0234648

## Description
Cardiolipin (CL) is an important component of the inner mitochondrial membrane where it constitutes about 20% of the total lipid composition. It is essential for the optimal function of numerous enzymes that are involved in mitochondrial energy metabolism (Wikipedia). Cardiolipin biosynthesis occurs mainly in the mitochondria, but there also exists an alternative synthesis route for CDP-diacylglycerol that takes place in the endoplasmic reticulum. This second route may supplement this pathway. All membrane-localized enzymes are coloured dark green in the image. First, dihydroxyacetone phosphate (or glycerone phosphate) from glycolysis is used by the cytosolic enzyme glycerol-3-phosphate dehydrogenase [NAD(+)] to synthesize sn-glycerol 3-phosphate. Second, the mitochondrial outer membrane enzyme glycerol-3-phosphate acyltransferase esterifies an acyl-group to the sn-1 position of sn-glycerol 3-phosphate to form 1-acyl-sn-glycerol 3-phosphate (lysophosphatidic acid or LPA). Third, the enzyme 1-acyl-sn-glycerol-3-phosphate acyltransferase converts LPA into phosphatidic acid (PA or 1,2-diacyl-sn-glycerol 3-phosphate) by esterifying an acyl-group to the sn-2 position of the glycerol backbone. PA is then transferred to the inner mitochondrial membrane to continue cardiolipin synthesis. Fourth, magnesium-dependent phosphatidate cytidylyltransferase catalyzes the conversion of PA into CDP-diacylglycerol. Fifth, CDP-diacylglycerol--glycerol-3-phosphate 3-phosphatidyltransferase synthesizes phosphatidylglycerophosphate (PGP). Sixth, phosphatidylglycerophosphatase and protein-tyrosine phosphatase dephosphorylates PGP to form phosphatidylglycerol (PG). Last, cardiolipin synthase catalyzes the synthesis of cardiolipin by transferring a phosphatidyl group from a second CDP-diacylglycerol to PG. It requires a divalent metal cation cofactor.

## References
PMID 15057822, PMID 22673903, PMID 15489334, PMID 15632090